Pathway: Biosynthesis of secondary metabolites - Chionomys nivalis (European snow vole) (part 1 of 2)
KEGG pathway cnl01110
Organism: Chionomys nivalis (European snow vole) (Eukaryotes > Animals > Mammals > Rodents)
Derived from the reference map by orthology, which does not show that the pathway is active here.
Only part of this genome's gene assignments is listed here.
Class: Pathway map

Heme biosynthesis, animals and fungi, glycine => heme (module M00868, complete in this genome)
1. Glycine <=> 5-Aminolevulinate. Succinyl-CoA + Glycine <=> 5-Aminolevulinate + CoA + CO2 (R00830, EC 2.3.1.37). Catalysed by 5-aminolevulinate synthase: Alas2 (130867589), Alas1 (130872468).
2. 5-Aminolevulinate <=> Porphobilinogen. 2 5-Aminolevulinate <=> Porphobilinogen + 2 H2O (R00036, EC 4.2.1.24). Catalysed by porphobilinogen synthase: Alad (130883508).
3. Porphobilinogen <=> Hydroxymethylbilane. 4 Porphobilinogen + H2O <=> Hydroxymethylbilane + 4 Ammonia (R00084, EC 2.5.1.61). Catalysed by hydroxymethylbilane synthase: Hmbs (130873213).
4. Hydroxymethylbilane <=> Uroporphyrinogen III. Hydroxymethylbilane <=> Uroporphyrinogen III + H2O (R03165, EC 4.2.1.75). Catalysed by uroporphyrinogen-III synthase: Uros (130879132).
5. Uroporphyrinogen III <=> Coproporphyrinogen III. Uroporphyrinogen III <=> Coproporphyrinogen III + 4 CO2 (R03197, EC 4.1.1.37). Catalysed by uroporphyrinogen decarboxylase: Urod (130883670).
6. Coproporphyrinogen III <=> Protoporphyrinogen IX. Coproporphyrinogen III + Oxygen <=> Protoporphyrinogen IX + 2 CO2 + 2 H2O (R03220, EC 1.3.3.3). Catalysed by coproporphyrinogen III oxidase: Cpox (130872127).
7. Protoporphyrinogen IX <=> Protoporphyrin. Protoporphyrinogen IX + 3 Oxygen <=> Protoporphyrin + 3 Hydrogen peroxide (R03222, EC 1.3.3.4). Catalysed by protoporphyrinogen/coproporphyrinogen III oxidase: Ppox (130874440).
8. Protoporphyrin <=> Heme. Protoporphyrin + Fe2+ <=> Heme + 2 H+ (R00310, EC 4.98.1.1). Catalysed by protoporphyrin/coproporphyrin ferrochelatase: Fech (130886988).

C5 isoprenoid biosynthesis, mevalonate pathway (module M00095, complete in this genome)
1. Acetyl-CoA <=> Acetoacetyl-CoA. 2 Acetyl-CoA <=> CoA + Acetoacetyl-CoA (R00238, EC 2.3.1.16). Catalysed by acetyl-CoA acyltransferase 2: Acaa2 (130886753); acetyl-CoA acyltransferase: Hadhb (130873649); acetyl-CoA acyltransferase 1: Acaa1 (130873650), 130873657.
2. Acetoacetyl-CoA + Acetyl-CoA <=> (S)-3-Hydroxy-3-methylglutaryl-CoA. (S)-3-Hydroxy-3-methylglutaryl-CoA + CoA <=> Acetyl-CoA + H2O + Acetoacetyl-CoA (R01978, EC 2.3.3.10). Catalysed by hydroxymethylglutaryl-CoA synthase: Hmgcs1 (130887539), Hmgcs2 (130889633).
3. (S)-3-Hydroxy-3-methylglutaryl-CoA <=> (R)-Mevalonate. (R)-Mevalonate + CoA + 2 NADP+ <=> (S)-3-Hydroxy-3-methylglutaryl-CoA + 2 NADPH + 2 H+ (R02082, EC 1.1.1.34). Catalysed by hydroxymethylglutaryl-CoA reductase (NADPH): Hmgcr (130887361).
4. (R)-Mevalonate <=> (R)-5-Phosphomevalonate. ATP + (R)-Mevalonate <=> ADP + (R)-5-Phosphomevalonate (R02245, EC 2.7.1.36). Catalysed by mevalonate kinase: Mvk (130872193).
5. (R)-5-Phosphomevalonate <=> (R)-5-Diphosphomevalonate. ATP + (R)-5-Phosphomevalonate <=> ADP + (R)-5-Diphosphomevalonate (R03245, EC 2.7.4.2). Catalysed by phosphomevalonate kinase: Pmvk (130889587).
6. (R)-5-Diphosphomevalonate <=> Isopentenyl diphosphate. Reaction R01121.
7. Isopentenyl diphosphate <=> Dimethylallyl diphosphate (R01123, EC 5.3.3.2). Catalysed by isopentenyl-diphosphate Delta-isomerase: Idi1 (130885479).

C10-C20 isoprenoid biosynthesis, non-plant eukaryotes (module M00367, complete in this genome)
1. Dimethylallyl diphosphate + Isopentenyl diphosphate <=> Geranyl diphosphate. Dimethylallyl diphosphate + Isopentenyl diphosphate <=> Diphosphate + Geranyl diphosphate (R01658, EC 2.5.1.1). Catalysed by farnesyl diphosphate synthase: 130874664, Fdps (130890183); geranylgeranyl diphosphate synthase, type III: Ggps1 (130886058).
2. Geranyl diphosphate + Isopentenyl diphosphate <=> trans,trans-Farnesyl diphosphate. Geranyl diphosphate + Isopentenyl diphosphate <=> Diphosphate + trans,trans-Farnesyl diphosphate (R02003, EC 2.5.1.10). Catalysed by farnesyl diphosphate synthase: 130874664, Fdps; geranylgeranyl diphosphate synthase, type III: Ggps1.
3. trans,trans-Farnesyl diphosphate + Isopentenyl diphosphate <=> Geranylgeranyl diphosphate. trans,trans-Farnesyl diphosphate + Isopentenyl diphosphate <=> Diphosphate + Geranylgeranyl diphosphate (R02061, EC 2.5.1.29). Catalysed by geranylgeranyl diphosphate synthase, type III: Ggps1.

Ergocalciferol biosynthesis, FPP => ergosterol/ergocalciferol (module M00102, partly present)
1. trans,trans-Farnesyl diphosphate <=> Presqualene diphosphate. 2 trans,trans-Farnesyl diphosphate <=> Diphosphate + Presqualene diphosphate (R00702, EC 2.5.1.21). Catalysed by farnesyl-diphosphate farnesyltransferase: Fdft1 (130885200).
2. Presqualene diphosphate <=> Squalene. Presqualene diphosphate + NADPH + H+ <=> Diphosphate + Squalene + NADP+ (R02872, EC 2.5.1.21). Catalysed by farnesyl-diphosphate farnesyltransferase: Fdft1.
3. Squalene <=> (S)-2,3-Epoxysqualene. Squalene + Oxygen + [Reduced NADPH---hemoprotein reductase] <=> (S)-2,3-Epoxysqualene + [Oxidized NADPH---hemoprotein reductase] + H2O (R02874, EC 1.14.14.17). Catalysed by squalene monooxygenase: Sqle (130889186).
4. (S)-2,3-Epoxysqualene <=> Lanosterol (R03199, EC 5.4.99.7). Catalysed by lanosterol synthase: Lss (130861879).
5. Lanosterol <=> 4,4-Dimethyl-5alpha-cholesta-8,14,24-trien-3beta-ol. Lanosterol + 3 [Reduced NADPH---hemoprotein reductase] + 3 Oxygen <=> 4,4-Dimethyl-5alpha-cholesta-8,14,24-trien-3beta-ol + Formate + 3 [Oxidized NADPH---hemoprotein reductase] + 4 H2O (R05640, EC 1.14.14.154). Catalysed by sterol 14alpha-demethylase: 130874333.
6. 4,4-Dimethyl-5alpha-cholesta-8,14,24-trien-3beta-ol <=> 14-Demethyllanosterol. 14-Demethyllanosterol + NADP+ <=> 4,4-Dimethyl-5alpha-cholesta-8,14,24-trien-3beta-ol + NADPH + H+ (R05639, EC 1.3.1.70). Catalysed by Delta14-sterol reductase: Tm7sf2 (130879481); Delta14-sterol reductase (lamin-B receptor): Lbr (130875158).
7. 14-Demethyllanosterol <=> 4alpha-Methylzymosterol-4-carboxylate. 14-Demethyllanosterol + 6 Ferrocytochrome b5 + 3 Oxygen + 6 H+ <=> 4alpha-Methylzymosterol-4-carboxylate + 6 Ferricytochrome b5 + 4 H2O (R07509, EC 1.14.18.9). Catalysed by methylsterol monooxygenase: Msmo1 (130862777).
8. 4alpha-Methylzymosterol-4-carboxylate <=> 3-Keto-4-methylzymosterol. 4alpha-Methylzymosterol-4-carboxylate + NADP+ <=> 3-Keto-4-methylzymosterol + NADPH + H+ + CO2 (R07494, EC 1.1.1.170). Catalysed by sterol-4alpha-carboxylate 3-dehydrogenase (decarboxylating): Nsdhl (130868663).
9. 3-Keto-4-methylzymosterol <=> 4alpha-Methylzymosterol. 3-Keto-4-methylzymosterol + NADPH + H+ <=> 4alpha-Methylzymosterol + NADP+ (R07495, EC 1.1.1.270). Catalysed by 17beta-estradiol 17-dehydrogenase / 3beta-hydroxysteroid 3-dehydrogenase: Hsd17b7 (130875179).
10. 4alpha-Methylzymosterol <=> 4alpha-Carboxy-5alpha-cholesta-8,24-dien-3beta-ol. 4alpha-Methylzymosterol + 6 Ferrocytochrome b5 + 3 Oxygen + 6 H+ <=> 4alpha-Carboxy-5alpha-cholesta-8,24-dien-3beta-ol + 6 Ferricytochrome b5 + 4 H2O (R12403, EC 1.14.18.9). Catalysed by methylsterol monooxygenase: Msmo1.
11. 4alpha-Carboxy-5alpha-cholesta-8,24-dien-3beta-ol <=> Zymosterone. 4alpha-Carboxy-5alpha-cholesta-8,24-dien-3beta-ol + NADP+ <=> Zymosterone + NADPH + H+ + CO2 (R12404, EC 1.1.1.170). Catalysed by sterol-4alpha-carboxylate 3-dehydrogenase (decarboxylating): Nsdhl.
12. Zymosterone <=> Zymosterol. Zymosterone + NADPH + H+ <=> Zymosterol + NADP+ (R12405, EC 1.1.1.270). Catalysed by 17beta-estradiol 17-dehydrogenase / 3beta-hydroxysteroid 3-dehydrogenase: Hsd17b7.
13. Zymosterol <=> Fecosterol. Reaction R04427.
14. Fecosterol => Episterol. Reaction R07497.
15. Episterol <=> 5-Dehydroepisterol. Episterol + 2 Ferrocytochrome b5 + Oxygen + 2 H+ <=> 5-Dehydroepisterol + 2 Ferricytochrome b5 + 2 H2O (R07491, EC 1.14.19.20). Catalysed by Delta7-sterol 5-desaturase: Sc5d (130873190).
16. 5-Dehydroepisterol <=> Ergosta-5,7,22,24(28)-tetraen-3beta-ol. Reaction R07506.
17. Ergosta-5,7,22,24(28)-tetraen-3beta-ol <=> Ergosterol. Reaction R05641.
18. Ergosterol => Vitamin D2. Ergosterol + hn <=> Vitamin D2 (R03677). Non-enzymatic.

Photorespiration (module M00532, partly present)
1. D-Ribulose 1,5-bisphosphate <=> 2-Phosphoglycolate + 3-Phospho-D-glycerate. Reaction R03140.
2. 2-Phosphoglycolate <=> Glycolate. 2-Phosphoglycolate + H2O <=> Glycolate + Orthophosphate (R01334, EC 3.1.3.18). Catalysed by phosphoglycolate phosphatase: Pgp (130877382).
3. Glycolate + Oxygen <=> Glyoxylate + Hydrogen peroxide (R00475, EC 1.1.3.15). Catalysed by (S)-2-hydroxy-acid oxidase: Hao1 (130881982).
4. Hydrogen peroxide <=> Oxygen. 2 Hydrogen peroxide <=> Oxygen + 2 H2O (R00009, EC 1.11.1.6). Catalysed by catalase: Cat (130881267).
5. From the product of step 3: Glyoxylate + L-Glutamate <=> 2-Oxoglutarate + Glycine. Glycine + 2-Oxoglutarate <=> Glyoxylate + L-Glutamate (R00372, EC 2.6.1.44). Catalysed by alanine-glyoxylate transaminase / (R)-3-amino-2-methylpropionate-pyruvate transaminase: Agxt2 (130887470); alanine-glyoxylate transaminase / serine-glyoxylate transaminase / serine-pyruvate transaminase: Agxt (130870230).
  Alternative to step 5: Glyoxylate => Glycine. L-Alanine + Glyoxylate <=> Pyruvate + Glycine (R00369, EC 2.6.1.44). Catalysed by alanine-glyoxylate transaminase / (R)-3-amino-2-methylpropionate-pyruvate transaminase: Agxt2; alanine-glyoxylate transaminase / serine-glyoxylate transaminase / serine-pyruvate transaminase: Agxt.
6. Glycine <=> L-Serine. 5,10-Methylenetetrahydrofolate + Glycine + H2O <=> Tetrahydrofolate + L-Serine (R00945, EC 2.1.2.1). Catalysed by glycine hydroxymethyltransferase: Shmt2 (130866363), Shmt1 (130876940).
7. L-Serine + Glyoxylate <=> Hydroxypyruvate + Glycine (R00588, EC 2.6.1.45). Catalysed by alanine-glyoxylate transaminase / serine-glyoxylate transaminase / serine-pyruvate transaminase: Agxt.
8. Hydroxypyruvate <=> D-Glycerate. D-Glycerate + NAD+ <=> Hydroxypyruvate + NADH + H+ (R01388, EC 1.1.1.81). Catalysed by glyoxylate/hydroxypyruvate reductase: Grhpr (130887969). Alternatively: D-Glycerate + NADP+ <=> Hydroxypyruvate + NADPH + H+ (R01392, EC 1.1.1.79, 1.1.1.81). Catalysed by glyoxylate/hydroxypyruvate reductase: Grhpr.
9. D-Glycerate <=> 3-Phospho-D-glycerate. Reaction R01514.
10. From the product of step 7: Glycine <=> Ammonia. Glycine + Tetrahydrofolate + NAD+ <=> 5,10-Methylenetetrahydrofolate + Ammonia + CO2 + NADH + H+ (R01221, EC 1.4.1.27). Catalysed by dihydrolipoyl dehydrogenase: Dld (130882417); glycine cleavage system T protein (aminomethyltransferase): Amt (130872567); glycine cleavage system H protein: 130884722.

Ornithine-ammonia cycle (module M00978, partly present)
1. Ammonia <=> L-Glutamine. ATP + L-Glutamate + Ammonia <=> ADP + Orthophosphate + L-Glutamine (R00253, EC 6.3.1.2). Catalysed by glutamine synthetase: Glul (130874413).
2. L-Glutamine <=> Carbamoyl phosphate. 2 ATP + L-Glutamine + HCO3- + H2O <=> 2 ADP + Orthophosphate + L-Glutamate + Carbamoyl phosphate (R00575, EC 6.3.5.5). Catalysed by carbamoyl-phosphate synthase / aspartate carbamoyltransferase / dihydroorotase: Cad (130872378).
3. Carbamoyl phosphate <=> L-Citrulline. Carbamoyl phosphate + L-Ornithine <=> Orthophosphate + L-Citrulline (R01398, EC 2.1.3.3). Catalysed by ornithine carbamoyltransferase: Otc (130867637).
4. L-Citrulline <=> N-(L-Arginino)succinate. ATP + L-Citrulline + L-Aspartate <=> AMP + Diphosphate + N-(L-Arginino)succinate (R01954, EC 6.3.4.5). Catalysed by argininosuccinate synthase: Ass1 (130864626).
5. N-(L-Arginino)succinate <=> L-Arginine. N-(L-Arginino)succinate <=> Fumarate + L-Arginine (R01086, EC 4.3.2.1). Catalysed by argininosuccinate lyase: Asl (130872213).
6. L-Arginine <=> CO2 + Ammonia. Reaction R13308.

Glyoxylate cycle (module M00012, partly present)
1. Acetyl-CoA + Oxaloacetate <=> Citrate. Citrate + CoA <=> Acetyl-CoA + H2O + Oxaloacetate (R00351, EC 2.3.3.1). Catalysed by citrate synthase: Cs (130866560).
2. Citrate <=> cis-Aconitate. Citrate <=> cis-Aconitate + H2O (R01325, EC 4.2.1.3). Catalysed by aconitate hydratase: Aco1 (130887935), Aco2 (130888506).
3. cis-Aconitate <=> Isocitrate. Isocitrate <=> cis-Aconitate + H2O (R01900, EC 4.2.1.3). Catalysed by aconitate hydratase: Aco1, Aco2.
4. Isocitrate <=> Glyoxylate. Reaction R00479.
5. Acetyl-CoA + Glyoxylate => (S)-Malate. Reaction R00472 or R00473 then R10612.
6. (S)-Malate <=> Oxaloacetate. (S)-Malate + NAD+ <=> Oxaloacetate + NADH + H+ (R00342, EC 1.1.1.37). Catalysed by malate dehydrogenase: Mdh1 (130875997); malate dehydrogenase: Mdh2 (130872267).

Further reactions
  Obtusifoliol <=> 4alpha-Methyl-5alpha-ergosta-8,14,24(28)-trien-3beta-ol. Obtusifoliol + 3 [Reduced NADPH---hemoprotein reductase] + 3 Oxygen <=> 4alpha-Methyl-5alpha-ergosta-8,14,24(28)-trien-3beta-ol + Formate + 3 [Oxidized NADPH---hemoprotein reductase] + 4 H2O (R05731, EC 1.14.14.154). Catalysed by sterol 14alpha-demethylase: 130874333.
  4alpha-Methyl-5alpha-ergosta-8,14,24(28)-trien-3beta-ol <=> 4alpha-Methylfecosterol. 4alpha-Methyl-5alpha-ergosta-8,14,24(28)-trien-3beta-ol + NADPH + H+ <=> 4alpha-Methylfecosterol + NADP+ (R07483, EC 1.3.1.70). Catalysed by Delta14-sterol reductase: Tm7sf2.
  4alpha-Methylfecosterol <=> 24-Methylenelophenol (R07484, EC 5.3.3.5). Catalysed by cholestenol Delta-isomerase: Ebp (130867610).
  Delta7-Avenasterol <=> 5-Dehydroavenasterol. Delta7-Avenasterol + 2 Ferrocytochrome b5 + Oxygen + 2 H+ <=> 5-Dehydroavenasterol + 2 Ferricytochrome b5 + 2 H2O (R07486, EC 1.14.19.20). Catalysed by Delta7-sterol 5-desaturase: Sc5d.
  5-Dehydroavenasterol <=> Isofucosterol (R07487, EC 1.3.1.21). Catalysed by 7-dehydrocholesterol reductase: Dhcr7 (130879512).
  Isofucosterol <=> beta-Sitosterol. Isofucosterol + NADPH + H+ <=> beta-Sitosterol + NADP+ (R07488, EC 1.3.1.-). Catalysed by Delta24-sterol reductase: Dhcr24 (130884030).
  5-Dehydroepisterol <=> 24-Methylenecholesterol (R07492, EC 1.3.1.21). Catalysed by 7-dehydrocholesterol reductase: Dhcr7.
  24-Methylenecholesterol <=> Campesterol. 24-Methylenecholesterol + NADPH + H+ <=> Campesterol + NADP+ (R07493, EC 1.3.1.-). Catalysed by Delta24-sterol reductase: Dhcr24.
  OPC8-CoA <=> trans-2-Enoyl-OPC8-CoA. OPC8-CoA + FAD <=> trans-2-Enoyl-OPC8-CoA + FADH2 (R07888, EC 1.3.3.6). Catalysed by acyl-CoA oxidase: Acox3 (130875952), Acox1 (130877423).
  3-Oxo-OPC8-CoA <=> OPC6-CoA. OPC6-CoA + Acetyl-CoA <=> CoA + 3-Oxo-OPC8-CoA (R07891, EC 2.3.1.16). Catalysed by acetyl-CoA acyltransferase 1: Acaa1, 130873657.
  OPC6-CoA <=> trans-2-Enoyl-OPC6-CoA. OPC6-CoA + FAD <=> trans-2-Enoyl-OPC6-CoA + FADH2 (R07892, EC 1.3.3.6). Catalysed by acyl-CoA oxidase: Acox3, Acox1.
  3-Oxo-OPC6-CoA <=> OPC4-CoA. OPC4-CoA + Acetyl-CoA <=> CoA + 3-Oxo-OPC6-CoA (R07895, EC 2.3.1.16). Catalysed by acetyl-CoA acyltransferase 1: Acaa1, 130873657.
  OPC4-CoA <=> trans-2-Enoyl-OPC4-CoA. OPC4-CoA + FAD <=> trans-2-Enoyl-OPC4-CoA + FADH2 (R07896, EC 1.3.3.6). Catalysed by acyl-CoA oxidase: Acox3, Acox1.
  3-Oxo-OPC4-CoA <=> (+)-7-Isojasmonic acid CoA. (+)-7-Isojasmonic acid CoA + Acetyl-CoA <=> CoA + 3-Oxo-OPC4-CoA (R07899, EC 2.3.1.16). Catalysed by acetyl-CoA acyltransferase 1: Acaa1, 130873657.
  3-Methyl-2-oxobutanoic acid <=> L-Valine. L-Valine + 2-Oxoglutarate <=> 3-Methyl-2-oxobutanoic acid + L-Glutamate (R01214, EC 2.6.1.42). Catalysed by branched-chain amino acid aminotransferase: Bcat2 (130868987), Bcat1 (130881983).
  (S)-3-Methyl-2-oxopentanoic acid <=> L-Isoleucine. L-Isoleucine + 2-Oxoglutarate <=> (S)-3-Methyl-2-oxopentanoic acid + L-Glutamate (R02199, EC 2.6.1.42). Catalysed by branched-chain amino acid aminotransferase: Bcat2, Bcat1.
  L-Glutamate <=> L-Glutamyl-tRNA(Glu). tRNA(Glu) + L-Glutamate + ATP <=> L-Glutamyl-tRNA(Glu) + Diphosphate + AMP (R05578, EC 6.1.1.17). Catalysed by glutamyl-tRNA synthetase: Ears2 (130880425); bifunctional glutamyl/prolyl-tRNA synthetase: Eprs1 (130874688).
  Riboflavin <=> FMN. ATP + Riboflavin <=> ADP + FMN (R00549, EC 2.7.1.26). Catalysed by riboflavin kinase: Rfk (130879688).
  FMN <=> FAD. ATP + FMN <=> Diphosphate + FAD (R00161, EC 2.7.7.2). Catalysed by FAD synthetase: Flad1 (130890030).
  2-Methoxy-6-all-trans-polyprenyl-1,4-benzoquinol <=> 5-Methoxy-2-methyl-3-(all-trans-polyprenyl)benzene-1,4-diol. S-Adenosyl-L-methionine + 2-Methoxy-6-all-trans-polyprenyl-1,4-benzoquinol <=> S-Adenosyl-L-homocysteine + 5-Methoxy-2-methyl-3-(all-trans-polyprenyl)benzene-1,4-diol (R09737, EC 2.1.1.201). Catalysed by 2-methoxy-6-polyprenyl-1,4-benzoquinol methylase: Coq5 (130870923).
  D-Mannose 6-phosphate <=> D-Mannose 1-phosphate (R01818, EC 5.4.2.8). Catalysed by phosphomannomutase: Pmm2 (130877979), Pmm1 (130888553).
  D-Mannose 1-phosphate <=> GDP-mannose. GTP + D-Mannose 1-phosphate <=> Diphosphate + GDP-mannose (R00885, EC 2.7.7.13). Catalysed by mannose-1-phosphate guanylyltransferase: Gmppa (130866820), Gmppb (130872483).
  L-Methionine <=> S-Adenosyl-L-methionine. Orthophosphate + Diphosphate + S-Adenosyl-L-methionine <=> ATP + L-Methionine + H2O (R00177, EC 2.5.1.6). Catalysed by S-adenosylmethionine synthetase: Mat2a (130869686), Mat1a (130874674), Mat2b (130878639).
  L-Tryptophan <=> Tryptamine. L-Tryptophan <=> Tryptamine + CO2 (R00685, EC 4.1.1.105, 4.1.1.28). Catalysed by aromatic-L-amino-acid/L-tryptophan decarboxylase: Ddc (130875819).
  L-Aspartate <=> beta-Alanine. L-Aspartate <=> beta-Alanine + CO2 (R00489, EC 4.1.1.15). Catalysed by glutamate decarboxylase: Gad1 (130864637), Gad2 (130886136).
  dTDP-glucose <=> dTDP-4-oxo-6-deoxy-D-glucose. dTDP-glucose <=> dTDP-4-oxo-6-deoxy-D-glucose + H2O (R06513, EC 4.2.1.46). Catalysed by dTDP-glucose 4,6-dehydratase: Tgds (130885351).
  Phenylpyruvate <=> L-Phenylalanine. L-Phenylalanine + 2-Oxoglutarate <=> Phenylpyruvate + L-Glutamate (R00694, EC 2.6.1.1, 2.6.1.5). Catalysed by tyrosine aminotransferase: Tat (130863806); aspartate aminotransferase, cytoplasmic: Got1l1 (130863036), Got1 (130880066); aspartate aminotransferase, mitochondrial: Got2 (130863898), 130869710.
  24-Methylenecholesterol <=> 24-epi-Campesterol. 24-Methylenecholesterol + NADPH + H+ <=> 24-epi-Campesterol + NADP+ (R11096, EC 1.3.1.-). Catalysed by Delta24-sterol reductase: Dhcr24.
  trans,trans-Farnesyl diphosphate <=> ditrans,polycis-Polyprenyl diphosphate. trans,trans-Farnesyl diphosphate + n Isopentenyl diphosphate <=> ditrans,polycis-Polyprenyl diphosphate + n Diphosphate (R05556, EC 2.5.1.87). Catalysed by ditrans,polycis-polyprenyl diphosphate synthase: Dhdds (130884095); dehydrodolichyl diphosphate syntase complex subunit NUS1: Nus1 (130870267), 130885253.
  trans,trans-Farnesyl diphosphate <=> all-trans-Decaprenyl diphosphate. trans,trans-Farnesyl diphosphate + 7 Isopentenyl diphosphate <=> all-trans-Decaprenyl diphosphate + 7 Diphosphate (R09249, EC 2.5.1.91). Catalysed by decaprenyl-diphosphate synthase subunit 2: Pdss2 (130869463).
  trans,trans-Farnesyl diphosphate <=> S-Farnesyl protein. trans,trans-Farnesyl diphosphate + Protein-cysteine <=> S-Farnesyl protein + Diphosphate (R09844, EC 2.5.1.58). Catalysed by protein farnesyltransferase subunit beta: 130875532, Fntb (130882855); protein farnesyltransferase/geranylgeranyltransferase type-1 subunit alpha: Fnta (130862772).
  S-Farnesyl protein <=> Protein C-terminal S-farnesyl-L-cysteine. S-Farnesyl protein + H2O <=> Protein C-terminal S-farnesyl-L-cysteine + Peptide (R09845, EC 3.4.24.84). Catalysed by STE24 endopeptidase: Zmpste24 (130884179); intramembrane prenyl-peptidase: Rce1 (130879690).
  Protein C-terminal S-farnesyl-L-cysteine <=> Protein C-terminal S-farnesyl-L-cysteine methyl ester. S-Adenosyl-L-methionine + Protein C-terminal S-farnesyl-L-cysteine <=> S-Adenosyl-L-homocysteine + Protein C-terminal S-farnesyl-L-cysteine methyl ester (R04496, EC 2.1.1.100). Catalysed by protein-S-isoprenylcysteine O-methyltransferase: Icmt (130883639).
  Farnesylcysteine <=> 2-trans,6-trans-Farnesal. Farnesylcysteine + Oxygen + H2O <=> 2-trans,6-trans-Farnesal + L-Cysteine + Hydrogen peroxide (R09562, EC 1.8.3.5, 1.8.3.6). Catalysed by prenylcysteine oxidase / farnesylcysteine lyase: Pcyox1 (130883120).
  Lanosterol <=> 4,4-Dimethyl-5alpha-cholesta-8,14,24-trien-3beta-ol. Lanosterol + 6 Reduced ferredoxin + 6 H+ + 3 Oxygen <=> 4,4-Dimethyl-5alpha-cholesta-8,14,24-trien-3beta-ol + Formate + 6 Oxidized ferredoxin + 4 H2O (R12323, EC 1.14.15.36). Catalysed by sterol 14alpha-demethylase: 130874333.
  Zymosterol <=> 5alpha-Cholest-8-en-3beta-ol. Zymosterol + NADPH + H+ <=> 5alpha-Cholest-8-en-3beta-ol + NADP+ (R07498, EC 1.3.1.72). Catalysed by Delta24-sterol reductase: Dhcr24.
  Acetyl-CoA + Oxaloacetate <=> Citrate. ATP + Citrate + CoA <=> ADP + Orthophosphate + Acetyl-CoA + Oxaloacetate (R00352, EC 2.3.3.8). Catalysed by ATP citrate (pro-S)-lyase: Acly (130877278).
  Acetyl-CoA <=> Malonyl-CoA. ATP + Acetyl-CoA + HCO3- <=> ADP + Orthophosphate + Malonyl-CoA (R00742, EC 6.4.1.2). Catalysed by acetyl-CoA carboxylase / biotin carboxylase 2: Acacb (130871028); acetyl-CoA carboxylase / biotin carboxylase 1: Acaca (130877313).
  Acetaldehyde <=> Acetate. Acetaldehyde + NAD+ + H2O <=> Acetate + NADH + H+ (R00710, EC 1.2.1.3). Catalysed by aldehyde dehydrogenase (NAD+): Aldh2 (130871103), Aldh3a2 (130877260), Aldh1b1 (130887897); aldehyde dehydrogenase family 9 member A1: Aldh9a1 (130874372); aldehyde dehydrogenase family 7 member A1: Aldh7a1 (130886877).
  Acetate <=> Acetyl-CoA. ATP + Acetate + CoA <=> AMP + Diphosphate + Acetyl-CoA (R00235, EC 6.2.1.1). Catalysed by acetyl-CoA synthetase: Acss2 (130881104), Acss1 (130881647).
  Propanoyl-CoA + Acetyl-CoA <=> 2-Methylacetoacetyl-CoA. Propanoyl-CoA + Acetyl-CoA <=> CoA + 2-Methylacetoacetyl-CoA (R00927, EC 2.3.1.16). Catalysed by acetyl-CoA acyltransferase 2: Acaa2; acetyl-CoA acyltransferase: Hadhb; acetyl-CoA acyltransferase 1: Acaa1, 130873657.
  cis-beta-D-Glucosyl-2-hydroxycinnamate <=> cis-2-Hydroxycinnamate. cis-beta-D-Glucosyl-2-hydroxycinnamate + H2O <=> cis-2-Hydroxycinnamate + D-Glucose (R04998, EC 3.2.1.21). Catalysed by beta-glucosidase: 130876461.
  Acetaldehyde <=> Acetate. Acetaldehyde + NADP+ + H2O <=> Acetate + NADPH + H+ (R00711, EC 1.2.1.5). Catalysed by aldehyde dehydrogenase (NAD(P)+): Aldh3a1 (130877662), Aldh3b1 (130879635), 130880041, 130880058.
  Very-long-chain acyl-CoA + Malonyl-CoA <=> Very-long-chain 3-oxoacyl-CoA. Very-long-chain acyl-CoA + Malonyl-CoA <=> Very-long-chain 3-oxoacyl-CoA + CO2 + CoA (R10825, EC 2.3.1.199). Catalysed by elongation of very long chain fatty acids protein 6: Elovl6 (130889820); elongation of very long chain fatty acids protein 5: Elovl5 (130873605); elongation of very long chain fatty acids protein 4: Elovl4 (130873018); elongation of very long chain fatty acids protein 7: Elovl7 (130887633).
  (9Z,12Z,15Z)-Octadecatrienoic acid <=> Stearidonic acid. (9Z,12Z,15Z)-Octadecatrienoic acid + Reduced acceptor + Oxygen <=> Stearidonic acid + Acceptor + 2 H2O (R07861, EC 1.14.19.-). Catalysed by acyl-CoA 6-desaturase (Delta-6 desaturase): Fads2 (130879011).
  L-Aspartate <=> Oxaloacetate. L-Aspartate + 2-Oxoglutarate <=> Oxaloacetate + L-Glutamate (R00355, EC 2.6.1.1). Catalysed by aspartate aminotransferase, cytoplasmic: Got1l1, Got1; aspartate aminotransferase, mitochondrial: Got2, 130869710.
  Pyruvate <=> Phosphoenolpyruvate. ATP + Pyruvate <=> ADP + Phosphoenolpyruvate (R00200, EC 2.7.1.40). Catalysed by pyruvate kinase: Pkm (130872557); pyruvate kinase isozymes R/L: Pklr (130889730).
  Pyruvate <=> Acetyl-CoA. Pyruvate + CoA + NAD+ <=> Acetyl-CoA + CO2 + NADH + H+ (R00209, EC 1.2.1.104). Catalysed by pyruvate dehydrogenase E1 component subunit alpha: Pdha1 (130867301), Pdha2 (130890181); pyruvate dehydrogenase E1 component subunit beta: Pdhb (130875170); dihydrolipoyl dehydrogenase: Dld; pyruvate dehydrogenase E2 component (dihydrolipoyllysine-residue acetyltransferase): Dlat (130872971).
  Oxaloacetate <=> Phosphoenolpyruvate. GTP + Oxaloacetate <=> GDP + Phosphoenolpyruvate + CO2 (R00431, EC 4.1.1.32). Catalysed by phosphoenolpyruvate carboxykinase (GTP): Pck1 (130881419), Pck2 (130884904).
  Oxaloacetate <=> Phosphoenolpyruvate. ITP + Oxaloacetate <=> IDP + Phosphoenolpyruvate + CO2 (R00726, EC 4.1.1.32). Catalysed by phosphoenolpyruvate carboxykinase (GTP): Pck1, Pck2.
  Sinapyl alcohol <=> Syringyl lignin (R03919, EC 1.11.1.7). Catalysed by peroxiredoxin 6: 130865526, Prdx6 (130874476).
  3,4-Dihydroxy-L-phenylalanine <=> Dopamine. 3,4-Dihydroxy-L-phenylalanine <=> Dopamine + CO2 (R02080, EC 4.1.1.28). Catalysed by aromatic-L-amino-acid/L-tryptophan decarboxylase: Ddc.
  Dopamine <=> 3,4-Dihydroxyphenylacetaldehyde. Dopamine + H2O + Oxygen <=> 3,4-Dihydroxyphenylacetaldehyde + Ammonia + Hydrogen peroxide (R04300, EC 1.4.3.4). Catalysed by monoamine oxidase: Maob (130867628), Maoa (130867798).
  L-Tyrosine <=> 3-(4-Hydroxyphenyl)pyruvate. L-Tyrosine + H2O + Oxygen <=> 3-(4-Hydroxyphenyl)pyruvate + Ammonia + Hydrogen peroxide (R00729, EC 1.4.3.2). Catalysed by L-amino-acid oxidase: 130876999.
  L-Tyrosine <=> 3,4-Dihydroxy-L-phenylalanine. L-Tyrosine + Oxygen <=> 3,4-Dihydroxy-L-phenylalanine + H2O (R00731, EC 1.14.18.1). Catalysed by tyrosinase: Tyr (130865483).
  L-Tyrosine <=> 3-(4-Hydroxyphenyl)pyruvate. L-Tyrosine + 2-Oxoglutarate <=> 3-(4-Hydroxyphenyl)pyruvate + L-Glutamate (R00734, EC 2.6.1.1, 2.6.1.5). Catalysed by tyrosine aminotransferase: Tat; aspartate aminotransferase, cytoplasmic: Got1l1, Got1; aspartate aminotransferase, mitochondrial: Got2, 130869710.
  L-Tyrosine <=> Tyramine. L-Tyrosine <=> Tyramine + CO2 (R00736, EC 4.1.1.28). Catalysed by aromatic-L-amino-acid/L-tryptophan decarboxylase: Ddc.
  Tyramine <=> Dopamine. Tyramine + Oxygen + NADH + H+ <=> Dopamine + NAD+ + H2O (R02383, EC 1.14.18.1). Catalysed by tyrosinase: Tyr.
  L-Tyrosine <=> 3,4-Dihydroxy-L-phenylalanine. L-Tyrosine + Tetrahydrobiopterin + Oxygen <=> 3,4-Dihydroxy-L-phenylalanine + 4a-Hydroxytetrahydrobiopterin (R07212, EC 1.14.16.2). Catalysed by tyrosine 3-monooxygenase: Th (130880089).
  Coniferyl alcohol <=> Guaiacyl lignin (R02596, EC 1.11.1.7). Catalysed by peroxiredoxin 6: 130865526, Prdx6.
  4-Coumaryl alcohol <=> p-Hydroxyphenyl lignin (R04007, EC 1.11.1.7). Catalysed by peroxiredoxin 6: 130865526, Prdx6.
  Dimethylallyl diphosphate <=> tRNA containing 6-isopentenyladenosine. Dimethylallyl diphosphate + tRNA adenine <=> Diphosphate + tRNA containing 6-isopentenyladenosine (R01122, EC 2.5.1.75). Catalysed by tRNA dimethylallyltransferase: Trit1 (130884274).
  Menaquinol <=> 2,3-Epoxymenaquinone. 2,3-Epoxymenaquinone + Gla protein + H2O <=> Menaquinol + Gla protein precursor + CO2 + Oxygen (R09991, EC 4.1.1.90). Catalysed by vitamin K-dependent gamma-carboxylase: Ggcx (130869674).
  Menaquinone <=> 2,3-Epoxymenaquinone. 2,3-Epoxymenaquinone + Dithiothreitol <=> Menaquinone + Oxidized dithiothreitol + H2O (R09992, EC 1.17.4.4). Catalysed by vitamin-K-epoxide reductase (warfarin-sensitive): Vkorc1l1 (130871901), Vkorc1 (130880253).
  Phylloquinone <=> Vitamin K1 epoxide. Phylloquinone + Oxidized dithiothreitol + H2O <=> Vitamin K1 epoxide + Dithiothreitol (R03511, EC 1.17.4.4). Catalysed by vitamin-K-epoxide reductase (warfarin-sensitive): Vkorc1l1, Vkorc1.
  Phylloquinol <=> Vitamin K1 epoxide. Gla protein + Vitamin K1 epoxide + H2O <=> Gla protein precursor + Phylloquinol + CO2 + Oxygen (R05144, EC 4.1.1.90). Catalysed by vitamin K-dependent gamma-carboxylase: Ggcx.
  L-Histidine <=> Histamine. L-Histidine <=> Histamine + CO2 (R01167, EC 4.1.1.22). Catalysed by histidine decarboxylase: Hdc (130881548).
  2-Oxoglutarate <=> Succinyl-CoA. 2-Oxoglutarate + CoA + NAD+ <=> Succinyl-CoA + CO2 + NADH + H+ (R08549, EC 1.2.1.105). Catalysed by 2-oxoglutarate dehydrogenase E1 component: Ogdhl (130874924), Ogdh (130875476); dihydrolipoyl dehydrogenase: Dld; 2-oxoglutarate dehydrogenase E2 component (dihydrolipoamide succinyltransferase): Dlst (130883125).
  L-Glutamate <=> L-Glutamyl 5-phosphate. ATP + L-Glutamate <=> ADP + L-Glutamyl 5-phosphate (R00239, EC 2.7.2.11). Catalysed by delta-1-pyrroline-5-carboxylate synthetase: Aldh18a1 (130879804).
  L-Glutamate <=> N-Acetyl-L-glutamate. Acetyl-CoA + L-Glutamate <=> CoA + N-Acetyl-L-glutamate (R00259, EC 2.3.1.1). Catalysed by N-acetylglutamate synthase: Nags (130878431).
  Uroporphyrinogen I <=> Coproporphyrinogen I. Uroporphyrinogen I <=> Coproporphyrinogen I + 4 CO2 (R04972, EC 4.1.1.37). Catalysed by uroporphyrinogen decarboxylase: Urod.
  Coproporphyrinogen III <=> Coproporphyrin III. Coproporphyrinogen III + 3 Oxygen <=> Coproporphyrin III + 3 Hydrogen peroxide (R04178, EC 1.3.3.15). Catalysed by protoporphyrinogen/coproporphyrinogen III oxidase: Ppox.
  Heme <=> Biliverdin. Heme + 3 [Reduced NADPH---hemoprotein reductase] + 3 Oxygen <=> Biliverdin + CO + Fe2+ + 3 [Oxidized NADPH---hemoprotein reductase] + 3 H2O (R00311, EC 1.14.14.18). Catalysed by heme oxygenase 1: Hmox1 (130863701).
  Heme <=> Heme O. Heme + H2O + trans,trans-Farnesyl diphosphate <=> Heme O + Diphosphate (R07411, EC 2.5.1.141). Catalysed by heme o synthase: 130876709.
  3-Phospho-D-glycerate <=> 3-Phospho-D-glyceroyl phosphate. ATP + 3-Phospho-D-glycerate <=> ADP + 3-Phospho-D-glyceroyl phosphate (R01512, EC 2.7.2.3). Catalysed by phosphoglycerate kinase: Pgk2 (130862378), 130867678, 130881707.
  L-Serine <=> Pyruvate. L-Serine <=> Pyruvate + Ammonia (R00220, EC 4.3.1.17, 4.3.1.19). Catalysed by L-serine/L-threonine ammonia-lyase: Sds (130871159), Sdsl (130871473).
  L-Serine <=> O-Phospho-L-serine. O-Phospho-L-serine + H2O <=> L-Serine + Orthophosphate (R00582, EC 3.1.3.3). Catalysed by phosphoserine phosphatase: Psph (130871454).
  O-Phospho-L-serine <=> 3-Phosphonooxypyruvate. O-Phospho-L-serine + 2-Oxoglutarate <=> 3-Phosphonooxypyruvate + L-Glutamate (R04173, EC 2.6.1.52). Catalysed by phosphoserine aminotransferase: Psat1 (130880462).
  L-Serine <=> L-Cysteine. L-Serine + Hydrogen sulfide <=> L-Cysteine + H2O (R00891, EC 4.2.1.22). Catalysed by cystathionine beta-synthase: Cbs (130862155).
  L-Serine <=> L-Cystathionine. L-Serine + L-Homocysteine <=> L-Cystathionine + H2O (R01290, EC 4.2.1.22). Catalysed by cystathionine beta-synthase: Cbs.
  L-Cystathionine <=> L-Homocysteine. L-Cystathionine + H2O <=> L-Homocysteine + Ammonia + Pyruvate (R01286, EC 4.4.1.13). Catalysed by kynurenine---oxoglutarate transaminase / cysteine-S-conjugate beta-lyase / glutamine---phenylpyruvate transaminase: Kyat1 (130864594), Kyat3 (130890055).
  L-Homocysteine <=> L-Methionine. 5-Methyltetrahydrofolate + L-Homocysteine <=> Tetrahydrofolate + L-Methionine (R00946, EC 2.1.1.13). Catalysed by 5-methyltetrahydrofolate--homocysteine methyltransferase: Mtr (130885480).
  2-Oxo-5-methylthiopentanoic acid <=> Homomethionine. 2-Oxo-5-methylthiopentanoic acid + L-Amino acid <=> Homomethionine + 2-Oxo acid (R08622, EC 2.6.1.-). Catalysed by branched-chain amino acid aminotransferase: Bcat2, Bcat1.
  L-Homocysteine <=> L-Methionine. Betaine + L-Homocysteine <=> N,N-Dimethylglycine + L-Methionine (R02821, EC 2.1.1.5). Catalysed by betaine-homocysteine S-methyltransferase: Bhmt (130887385).
  L-Homocysteine <=> L-Methionine. S-Methyl-L-methionine + L-Homocysteine <=> 2 L-Methionine (R11063, EC 2.1.1.10). Catalysed by homocysteine S-methyltransferase: Bhmt2 (130887447).
  D-Glycerate <=> 2-Phospho-D-glycerate. D-Glycerate + ATP <=> 2-Phospho-D-glycerate + ADP (R08572, EC 2.7.1.165). Catalysed by glycerate 2-kinase: Glyctk (130873253).
  2-Phospho-D-glycerate <=> Phosphoenolpyruvate. 2-Phospho-D-glycerate <=> Phosphoenolpyruvate + H2O (R00658, EC 4.2.1.11). Catalysed by enolase 1/2/3: Eno3 (130877622), Eno1 (130883746), Eno2 (130885641); enolase 4: Eno4 (130879016).
  2-Phospho-D-glycerate <=> 3-Phospho-D-glycerate (R01518, EC 5.4.2.11). Catalysed by 2,3-bisphosphoglycerate-dependent phosphoglycerate mutase: 130872191; bisphosphoglycerate/phosphoglycerate mutase: Bpgm (130878080).
  Ammonia <=> L-Glutamine. L-Glutamine + H2O <=> L-Glutamate + Ammonia (R00256, EC 3.5.1.2, 6.3.5.5). Catalysed by glutaminase: Gls2 (130866231), Gls (130867069); carbamoyl-phosphate synthase / aspartate carbamoyltransferase / dihydroorotase: Cad.
  L-Proline <=> (S)-1-Pyrroline-5-carboxylate. L-Proline + NAD+ <=> (S)-1-Pyrroline-5-carboxylate + NADH + H+ (R01248, EC 1.5.1.2). Catalysed by pyrroline-5-carboxylate reductase: Pycr2 (130874495), Pycr1 (130877651), Pycr3 (130888906).
  L-Proline <=> (S)-1-Pyrroline-5-carboxylate. L-Proline + NADP+ <=> (S)-1-Pyrroline-5-carboxylate + NADPH + H+ (R01251, EC 1.5.1.2). Catalysed by pyrroline-5-carboxylate reductase: Pycr2, Pycr1, Pycr3.
  L-Proline <=> (S)-1-Pyrroline-5-carboxylate. L-Proline + Quinone <=> (S)-1-Pyrroline-5-carboxylate + Hydroquinone (R01253, EC 1.5.5.2). Catalysed by proline dehydrogenase: Prodh (130871112).
  ATP + Glycerol <=> ADP + sn-Glycerol 3-phosphate (R00847, EC 2.7.1.30). Catalysed by glycerol kinase: Gk (130867659), 130886893.
  ATP + Glycerone <=> ADP + Glycerone phosphate (R01011, EC 2.7.1.29). Catalysed by triose/dihydroxyacetone kinase / FAD-AMP lyase (cyclizing): Tkfc (130880768).
  ADP <=> ATP. ATP + H2O <=> ADP + Orthophosphate (R00086, EC 3.6.1.5). Catalysed by apyrase: Entpd8 (130864902), Entpd3 (130873117), Entpd1 (130880491).
  ATP + 1-Acylglycerol <=> ADP + 1-Acyl-sn-glycerol 3-phosphate (R02757, EC 2.7.1.94). Catalysed by acylglycerol kinase: Agk (130880318).
  Links 1-Acylglycerol and Glycerol. 1-Acylglycerol + H2O <=> Glycerol + Fatty acid (R01351, EC 3.1.1.23). Catalysed by acylglycerol lipase: Mgll (130871969); abhydrolase domain-containing protein 16A: Abhd16a (130890598).
  Links Glycerol and D-Glyceraldehyde. Glycerol + NAD+ <=> D-Glyceraldehyde + NADH + H+ (R01036, EC 1.1.1.21). Catalysed by aldehyde reductase: 130874543.
  Links D-Glyceraldehyde and D-Glycerate. D-Glyceraldehyde + NAD+ + H2O <=> D-Glycerate + NADH + H+ (R01752, EC 1.2.1.3). Catalysed by aldehyde dehydrogenase (NAD+): Aldh2, Aldh3a2, Aldh1b1; aldehyde dehydrogenase family 9 member A1: Aldh9a1; aldehyde dehydrogenase family 7 member A1: Aldh7a1.
  Links Glycerol and Triacylglycerol. Glycerol + Fatty acid <=> Triacylglycerol (R01350, EC 3.1.1.34). Catalysed by lipoprotein lipase: Lpl (130862900).
